One subsystem of Path2Models BMID000000141426, a genome-scale metabolic model of Shewanella denitrificans (strain OS217 / ATCC BAA-1090 / DSM 15013): 3 reactions and 5 genes.
The model assigns no subsystems; reactions are grouped by the KEGG pathway of their KEGG reaction, so a group may be only a fragment of its pathway. Arrows are two-way because the pipeline did not curate directions.

- acetoacetate + succinyl-CoA(5-) <-> acetoacetyl-CoA(4-) + succinate(2-) in the intracellular. succinyl-CoA:acetoacetate CoA-transferase (EC 2.8.3.5), encoded by Sden_2251 or Sden_2252.
- CoA + acetoacetyl-CoA(4-) <-> 2 acetyl-CoA(4-) in the intracellular. Acetyl-CoA:acetyl-CoA C-acetyltransferase (EC 2.3.1.16, 2.3.1.9), encoded by Sden_1943.
- acetoacetate + acetyl-CoA(4-) <-> (3S)-3-hydroxy-3-methylglutaryl-CoA(5-) in the intracellular. (S)-3-hydroxy-3-methylglutaryl-CoA acetoacetate-lyase (acetyl-CoA-forming) (EC 4.1.3.4), encoded by Sden_2250 or MetaCyc_GHKQ_2326_MONOMER.

Subsystem: Synthesis and degradation of ketone bodies